One subsystem of iPicre1230 (pnnl/p_celeri_GEM), a genome-scale metabolic model of an organism or community that the file does not name: 14 reactions and 32 genes.

reaction | equation | compartment | EC | gene rule | PMID
alanine_aminotransferase | 2-Oxoglutarate + L-Alanine ⇌ L-Glutamate + Pyruvate | cytosol | - | Pren_g07112 or Pren_g12022 | -
Sedoheptulose 1,7-bisphosphate D-glyceraldehyde-3-phosphate-lyase | Dihydroxyacetone phosphate + D-Erythrose 4-phosphate → Sedoheptulose 1,7-bisphosphate | chloroplast | 4.1.2, 4.1.2.13 | Pren_g04436 or Pren_g11337 or Pren_g01846 or Pren_g00889 or Pren_g00890 or Pren_g04436 or Pren_g11337 or Pren_g01846 or Pren_g00889 or Pren_g00890 or Pren_g04436 or Pren_g11337 or Pren_g01846 or Pren_g00889 or Pren_g00890 or Pren_g04436 or Pren_g11337 or Pren_g01846 or Pren_g00889 or Pren_g00890 | -
sedoheptulose-bisphosphatase | H2O + Sedoheptulose 1,7-bisphosphate ⇌ H+ + Phosphate + Sedoheptulose 7-phosphate | chloroplast | 3.1.3.11, 3.1.3.37 | Pren_g09721 or Pren_g07539 or Pren_g01884 or Pren_g01775 | -
glyceraldehyde-3-phosphate dehydrogenase (NADP+) (phosphorylating) | 3-Phospho-D-glyceroyl phosphate + NADPH ⇌ D-glyceraldehyde 3-phosphate + NADP+ + Phosphate | chloroplast | - | Pren_g03424 or Pren_g11818 or Pren_g11639 or Pren_g11818 or Pren_g10861 or Pren_g03424 or Pren_g11818 or Pren_g11639 or Pren_g11818 or Pren_g03424 or Pren_g11818 or Pren_g11639 or Pren_g11818 | -
carbonate dehydratase (HCO3 equilibration reaction), irreversible, chloroplast | Bicarbonate → CO2 + H2O | chloroplast | 4.2.1.1 | Pren_g01117 or Pren_g01038 or Pren_g09153 | -
carbonic_anhydrase | Bicarbonate ⇌ CO2 + H2O | cytosol | 4.2.1.1 | Pren_g08780 or Pren_g09153 or Pren_g01117 or Pren_g01038 | -
carbonate dehydratase (HCO3 equilibration reaction), irreversible, mitochondrial | Bicarbonate ⇌ CO2 + H2O | mitochondrion | 4.2.1.1 | Pren_g09488 or Pren_g04054 or Pren_g03052 or Pren_g09153 or Pren_g01117 or Pren_g01038 | -
malate dehydrogenase (decarboxylating) | L-Malate + NAD+ → CO2 + NADH + Pyruvate | mitochondrion | - | Pren_g01117 or Pren_g01038 | -
phosphoenolpyruvate_carboxylase | CO2 + H2O + Phosphoenolpyruvate → H+ + Oxaloacetate + Phosphate | cytosol | 4.1.1.31 | Pren_g11228 or Pren_g11228 | -
phosphoribulokinase | ATP + H+ + D-Ribulose 5-phosphate ⇌ ADP + D-Ribulose 1,5-bisphosphate | chloroplast | 2.7.1.19 | Pren_g06680 | -
ribulose-bisphosphate_carboxylase | CO2 + H2O + D-Ribulose 1,5-bisphosphate ⇌ 2 3-Phospho-D-glycerate + H+ | chloroplast | 4.1.1.39 | Pren_g07172 | -
aspartate aminotransferase, mitochondrial | 2-Oxoglutarate + L-Aspartate ⇌ L-Glutamate + Oxaloacetate | mitochondrion | - | Pren_g10929 | -
malate dehydrogenase (oxaloacetate decarboxylating) (NADP+) | L-Malate + NADP+ ⇌ CO2 + NADPH + Pyruvate | chloroplast | - | Pren_g05724 or Pren_g03691 or Pren_g03691 or Pren_g01918 or Pren_g03682 or Pren_g03691 or Pren_g05724 or Pren_g03691 or Pren_g03691 or Pren_g01918 or Pren_g03682 or Pren_g03691 or Pren_g05724 or Pren_g03691 or Pren_g03691 or Pren_g01918 or Pren_g03682 or Pren_g03691 or Pren_g05724 or Pren_g03691 or Pren_g03691 or Pren_g01918 or Pren_g03682 or Pren_g03691 | -
pyruvate phosphate dikinase | ATP + 3 H+ + Phosphate + Pyruvate → AMP + Phosphoenolpyruvate + Diphosphate | chloroplast | 2.7.9.1 | Pren_g11401 or Pren_g08510 | -

Subsystem: Carbon fixation